One subsystem of 1287303.0 (lanl/friendlyNets), a genome-scale metabolic model of Mesorhizobium sp. LSHC432A00: 5 reactions and 7 genes.
The model file names no subsystems; reactions are grouped by the subsystem or pathway that their identifiers have in BiGG, VMH, KEGG or MetaCyc, so a group may be only a fragment of its pathway.

reaction | equation | compartment | EC | gene rule | PMID
1D-myo-Inositol 1-phosphate phosphohydrolase | Inositol 1-phosphate + H2O => L-Inositol + Phosphate | cytosol | 3.1.3.25 | ESX34447.1 or ESX33651.1 | -
ATP:5-dehydro-2-deoxy-D-gluconate 6-phosphotransferase | 5-Dehydro-2-deoxy-D-gluconate + ATP => DKHP + ADP + H+ | cytosol | 2.7.1.92 | ESX36984.1 | -
5-Deoxy-glucuranate isomerase | 5-Deoxy glucuronic acid <=> DKH | cytosol | 5.3.1.- | ESX36987.1 | -
1D-myo-Inositol 4-phosphate phosphohydrolase | Inositol 4-phosphate + H2O => Phosphate + L-Inositol | cytosol | 3.1.3.25 | ESX34447.1 or ESX33651.1 | -
2,4,6/3,5-Pentahydroxycyclohexanone hydro-lyase | 2-Inosose => DKDI + H2O | cytosol | 4.2.1.44 | ESX36985.1 or ESX34816.1 or ESX38673.1 | -

Genes: ESX34447.1, ESX33651.1, ESX36984.1, ESX36987.1, ESX36985.1, ESX34816.1, ESX38673.1

Subsystem: Inositol phosphate metabolism